AGORA2 Streptococcus agalactiae ZQ0910: CoA synthesis
Organism: Streptococcus agalactiae ZQ0910
10 reactions and 11 genes.

1. 2 dehydropantoate formaldehyde lyase 3 methyl 2 oxobutanoate forming
   2-Dehydropantoate <=> 3-methyl-2-oxobutanoate + formaldehyde  (cytosol)
   Genes: WY5_RS110775
   MetaNetX MNXR7147

2. acyl-carrier protein synthase, EC 2.7.8.7
   apoprotein + CoA => acyl carrier protein + H+ + adenosine 3,5-bismonophosphate(4-)  (cytosol)
   Genes: WY5_RS118150 or (WY5_RS118075 or WP_000448264.1)
   MetaNetX MNXR81542

3. 2-dehydropantoate 2-reductase, EC 1.1.1.169
   2-Dehydropantoate + H+ + NADPH => NADP+ + (R)-Pantoate  (cytosol)
   Genes: 1156939.3.756.peg

4. Pantothenate Kinase, EC 2.7.1.33
   ATP + (R)-Pantothenate => D-4-Phosphopantothenate + ADP + H+  (cytosol)
   Genes: 1156939.3.1088_7.peg
   Rhea 16376; KEGG R03018; MetaNetX MNXR103050

5. Phosphopantothenate-Cysteine Ligase, EC 6.3.2.-, 6.3.2.5
   D-4-Phosphopantothenate + ATP + L-cysteine => N-((R)-4-Phosphopantothenoyl)-L-cysteine + AMP + H+ + Diphosphate  (cytosol)
   Genes: WY5_RS115495
   Rhea 25159; KEGG R04230; MetaNetX MNXR103120

6. Phosphopantothenoylcysteine Decarboxylase, EC 4.1.1.36
   N-((R)-4-Phosphopantothenoyl)-L-cysteine + H+ => CO2 + Pantetheine 4-phosphate  (cytosol)
   Genes: 1156939.3.976.peg
   Rhea 16796; KEGG R03269; MetaNetX MNXR103098

7. Phosphopantetheine Adenylyltransferase (Ec 2.7.7.3)
   ATP + H+ + Pantetheine 4-phosphate => Dephospho-CoA + Diphosphate  (cytosol)
   Genes: 1156939.3.1522_15.peg
   MetaNetX MNXR4514

8. Dephospho Coenzyme A Kinase, EC 2.7.1.24
   ATP + Dephospho-CoA => ADP + CoA + H+  (cytosol)
   Genes: 1156939.3.622_12.peg
   Rhea 18248; KEGG R00130; MetaNetX MNXR97762

9. ATP:Pantothenate 4-Phosphotransferase, EC 2.7.1.33
   ATP + pantetheine <=> ADP + H+ + Pantetheine 4-phosphate  (cytosol)
   Genes: 1156939.3.1088_7.peg
   MetaNetX MNXR5843

10. (R)-4-Phosphopantothenate:L-Cysteine Ligase Ec:6.3.2.5
   D-4-Phosphopantothenate + CTP + L-cysteine => N-((R)-4-Phosphopantothenoyl)-L-cysteine + CMP + H+ + Diphosphate  (cytosol)
   Genes: 1156939.3.977.peg
   MetaNetX MNXR4400